One subsystem of Gut microbiome atlas model msp_0123, a genome-scale metabolic model of Prevotella sp. CAG:520 (metagenomic species pangenome msp_0123): 3 reactions.
The model file names no subsystems; reactions are grouped by the subsystem or pathway that their identifiers have in BiGG, VMH, KEGG or MetaCyc, so a group may be only a fragment of its pathway.

reaction | equation | compartment | EC | gene rule | PMID
alcophosphamide:NAD+ oxidoreductase | NADH + H+ + Aldophosphamide <-> NAD + Alcophosphamide | cytosol | 1.1.1.1 | - | -
2-phenyl-1,3-propanediol monocarbamate:NAD+ oxidoreductase | NADH + H+ + 3-Carbamoyl-2-phenylpropionaldehyde -> NAD + 2-Phenyl-1,3-propanediol monocarbamate | cytosol | 1.1.1.1 | - | -
4-hydroxy-5-phenyltetrahydro-1,3-oxazin-2-one:NAD+ oxidoreductase | NADH + H+ + 5-Phenyl-1,3-oxazinane-2,4-dione -> NAD + 4-Hydroxy-5-phenyltetrahydro-1,3-oxazin-2-one | cytosol | 1.1.1.1 | - | -

Subsystem: Drug metabolism - cytochrome P450